Generated by homology with MetaCyc database (JunGeng/Microbiota-D3): Calvin-Benson-Bassham cycle
Organism: Clostridium sp.
7 reactions and 6 genes.

1. fructose-bisphosphate aldolase;fructose-1,6-bisphosphate aldolase;D-fructose-1,6-bisphosphate D-glyceraldehyde-3-phosphate-lyase (glycerone-phosphate-forming);fructose bisphosphate aldolase;D-fructose 1,6-bisphosphate aldolase, EC 4.1.2.13
   beta-D-fructose 1,6-bisphosphate ⇌ glycerone phosphate + D-glyceraldehyde 3-phosphate  (system)
   Genes: WP_021944348.1
   Rhea 14732; KEGG R01068

2. triose phosphate isomerase;D-glyceraldehyde-3-phosphate aldose-ketose-isomerase;triosephosphate isomerase;triose-phosphate isomerase, EC 5.3.1.1
   D-glyceraldehyde 3-phosphate ⇌ glycerone phosphate  (system)
   Genes: WP_044945023.1
   Rhea 18588; KEGG R01015

3. transketolase;D-fructose 6-phosphate:D-glyceraldehyde-3-phosphate glycolaldehydetransferase, EC 2.2.1.1
   D-erythrose 4-phosphate + D-xylulose 5-phosphate ⇌ beta-D-fructofuranose 6-phosphate + D-glyceraldehyde 3-phosphate  (system)
   Genes: WP_044945130.1
   Rhea 27629; KEGG R01830, R01067

4. transketolase;sedoheptulose-7-phosphate:D-glyceraldehyde-3-phosphate glycoaldehyde transferase, EC 2.2.1.1
   Sedoheptulose7-phosphate + D-glyceraldehyde 3-phosphate ⇌ ribose-5-phosphate + D-xylulose 5-phosphate  (system)
   Genes: WP_044945130.1
   Rhea 10511; KEGG R01641

5. ribose-5-phosphate isomerase;ribose-5-phosphate isomerase A;ribose 5-phosphate isomerase, EC 5.3.1.6
   ribose-5-phosphate ⇌ D-ribulose 5-phosphate  (system)
   Genes: WP_021944910.1
   Rhea 14660; KEGG R01056

6. ribulose-phosphate 3-epimerase;ribulose phosphate 3-epimerase;pentose-5-phosphate 3-epimerase, EC 5.1.3.1
   D-ribulose 5-phosphate ⇌ D-xylulose 5-phosphate  (system)
   Genes: WP_008401588.1
   Rhea 13680; KEGG R01529

7. phosphoglycerate kinase;3-phosphoglycerate kinase, EC 2.7.2.3
   ATP + 3-phospho-D-glycerate ⇌ ADP + 3-phospho-D-glyceroyl-phosphate  (system)
   Genes: WP_008400723.1
   Rhea 14804; KEGG R01512